Model Exported from COBRA Toolbox (emilpaulitz/PCM): MetaCyc:glycolysis IV
Organism: an organism or community that the file does not name
7 reactions and 28 genes.

reaction | equation | compartment | EC | gene rule | PMID
R00658: 2-phospho-D-glycerate hydro-lyase (phosphoenolpyruvate-forming) | 2-Phosphoglycerate <=> H2O, water + Phosphoenolpyruvate | chloroplast | 4.2.1.11 | LOC100274470 or LOC100283280 or lcl_NC_050097.1_prot_NP_001149654.2_4175 or lcl_NC_050102.1_prot_NP_001142301.1_1954 | -
PyrK_h: Pyr kinase | Adenosine 5-diphosphate + Phosphoenolpyruvate + H+, proton => Adenosine 5-triphosphate + Pyruvate | chloroplast | 2.7.1.40 | (At1g32440 and (lcl_NC_050096.1_prot_XP_008665592.1_7913 or lcl_NC_050102.1_prot_NP_001131866.1_491)) or ((lcl_NC_050096.1_prot_XP_008665592.1_7913 or lcl_NC_050102.1_prot_NP_001131866.1_491) and lcl_NC_050098.1_prot_NP_001288369.1_5074) | -
R01512: ATP:3-phospho-D-glycerate 1-phosphotransferase | Adenosine 5-triphosphate + 3-Phosphoglycerate <=> Adenosine 5-diphosphate + 3-Phospho-D-glyceroyl phosphate | chloroplast | 2.7.2.3 | LOC103635817 or lcl_NC_050100.1_prot_NP_001142404.1_3081 or lcl_NC_050100.1_prot_XP_008681565.1_3082 or lcl_NC_050100.1_prot_XP_008681566.1_3083 or lcl_NC_050101.1_prot_NP_001147628.2_4030 or lcl_NC_050103.1_prot_XP_008656415.2_2485 | -
R01061: D-glyceraldehyde-3-phosphate:NAD+ oxidoreductase (phosphorylating) | Nicotinamide adenine dinucleotide + Orthophosphate + Glyceraldehyde 3-phosphate <=> Nicotinamide adenine dinucleotide - reduced + H+, proton + 3-Phospho-D-glyceroyl phosphate | chloroplast | 1.2.1.12, 1.2.1.59 | LOC100191900 or LOC100282981 or lcl_NC_050099.1_prot_NP_001130796.1_5579 or lcl_NC_050100.1_prot_NP_001149357.1_3098 | -
R01068: D-fructose-1,6-bisphosphate D-glyceraldehyde-3-phosphate-lyase (glycerone-phosphate-forming) | Fructose 1,6-bisphosphate <=> 4 H+, proton + Dihydroxyacetone phosphate + Glyceraldehyde 3-phosphate | chloroplast | 4.1.2.13 | LOC100272845 or lcl_NC_050098.1_prot_NP_001152410.1_959 or lcl_NC_050099.1_prot_NP_001140770.1_4779 or lcl_NC_050099.1_prot_XP_020407810.1_3136 or lcl_NC_050103.1_prot_XP_008655575.1_391 or lcl_NC_050105.1_prot_NP_001141112.1_415 | -
R01015: D-glyceraldehyde-3-phosphate aldose-ketose-isomerase | Glyceraldehyde 3-phosphate <=> Dihydroxyacetone phosphate | chloroplast | 5.3.1.1 | LOC100191222 or LOC100193000 | -
R01518: D-phosphoglycerate 2,3-phosphomutase | 2-Phosphoglycerate <=> 3-Phosphoglycerate | chloroplast | 5.4.2.11, 5.4.2.12 | LOC100191671 or lcl_NC_050099.1_prot_NP_001346599.1_3905 | -

Genes: LOC100274470, LOC100283280, lcl_NC_050097.1_prot_NP_001149654.2_4175, lcl_NC_050102.1_prot_NP_001142301.1_1954, LOC100191222, LOC100193000, LOC100191900, LOC100282981, lcl_NC_050099.1_prot_NP_001130796.1_5579, lcl_NC_050100.1_prot_NP_001149357.1_3098, LOC100272845, lcl_NC_050098.1_prot_NP_001152410.1_959, lcl_NC_050099.1_prot_NP_001140770.1_4779, lcl_NC_050099.1_prot_XP_020407810.1_3136, lcl_NC_050103.1_prot_XP_008655575.1_391, lcl_NC_050105.1_prot_NP_001141112.1_415, LOC103635817, lcl_NC_050100.1_prot_NP_001142404.1_3081, lcl_NC_050100.1_prot_XP_008681565.1_3082, lcl_NC_050100.1_prot_XP_008681566.1_3083, lcl_NC_050101.1_prot_NP_001147628.2_4030, lcl_NC_050103.1_prot_XP_008656415.2_2485, LOC100191671, lcl_NC_050099.1_prot_NP_001346599.1_3905, At1g32440, lcl_NC_050096.1_prot_XP_008665592.1_7913, lcl_NC_050102.1_prot_NP_001131866.1_491, lcl_NC_050098.1_prot_NP_001288369.1_5074